Phenylalanine, tyrosine and tryptophan biosynthesis in Chlamydomonas reinhardtii
Subsystem of output_orthofinder_from_creinhardtii (svooss/iSO1949_N_oceanica-GEM), a genome-scale metabolic model of Chlamydomonas reinhardtii. It holds 34 reactions and 30 genes.

reaction | equation | compartment | EC | gene rule | PMID
POATm: L-Phenylalanine:2-oxoglutarate aminotransferase, mitochondria | Phenylpyruvate + L-Glutamate <-> L-Phenylalanine + 2-Oxoglutarate | mitochondria | - | Cre16.g672385.t1.1 or Cre02.g097900.t1.2 or Cre09.g387726.t1.1 or Cre06.g257950.t1.2 | -
TYRTAm: tyrosine transaminase, mitochondria | 3-(4-Hydroxyphenyl)pyruvate + L-Glutamate <-> L-Tyrosine + 2-Oxoglutarate | mitochondria | - | Cre16.g672385.t1.1 or Cre02.g097900.t1.2 or Cre09.g387726.t1.1 or Cre06.g257950.t1.2 | -
PHETLm: phenylalanine---tRNA ligase | ATP + L-Phenylalanine + tRNA(Phe) -> AMP + Diphosphate + L-Phenylalanyl-tRNA(Phe) + H+ | mitochondria | - | Cre02.g079600.t1.2 or Cre09.g389430.t1.1 or Cre13.g603900.t1.2 | -
TYRTA: tyrosine transaminase | 3-(4-Hydroxyphenyl)pyruvate + L-Glutamate <-> L-Tyrosine + 2-Oxoglutarate | cytosol | 2.6.1.1, 2.6.1.5, 2.6.1.57 | Cre16.g672385.t1.1 or Cre02.g097900.t1.2 or Cre09.g387726.t1.1 | -
POAT: L-Phenylalanine:2-oxoglutarate aminotransferase | Phenylpyruvate + L-Glutamate <-> L-Phenylalanine + 2-Oxoglutarate | cytosol | - | Cre16.g672385.t1.1 or Cre02.g097900.t1.2 or Cre09.g387726.t1.1 or Cre02.g147302.t1.1 | -
PHETL: phenylalanine---tRNA ligase | ATP + L-Phenylalanine + tRNA(Phe) -> AMP + Diphosphate + L-Phenylalanyl-tRNA(Phe) + H+ | cytosol | - | Cre09.g389430.t1.1 or Cre13.g603900.t1.2 | -
PHETAH: Phenylalanine-tRNA aminoacylhydrolase | L-Phenylalanyl-tRNA(Phe) + H2O -> L-Phenylalanine + tRNA(Phe) | cytosol | - | Cre17.g747297.t1.1 or Cre02.g076600.t1.2 | -
TYRTL: tyrosine---tRNA ligase | ATP + L-Tyrosine + tRNA(Tyr) -> AMP + Diphosphate + L-Tyrosyl-tRNA(Tyr) + H+ | cytosol | - | Cre03.g145727.t1.1 or Cre13.g606050.t1.2 | -
TYRTAAH: tyrosine-tRNA aminoacylhydrolase | L-Tyrosyl-tRNA(Tyr) + H2O -> L-Tyrosine + tRNA(Tyr) | cytosol | - | Cre17.g747297.t1.1 or Cre02.g076600.t1.2 | -
DPHS: 3-deoxy-7-phosphoheptulonate synthase | Phosphoenolpyruvate + D-Erythrose 4-phosphate + H2O -> 2-Dehydro-3-deoxy-D-arabino-heptonate 7-phosphate + Phosphate | chloroplast | 2.5.1.54 | Cre17.g726750.t1.2 | -
DHQS: 3-dehydroquinate synthase | 2-Dehydro-3-deoxy-D-arabino-heptonate 7-phosphate -> 3-Dehydroquinate + Phosphate | chloroplast | 4.2.3.4 | Cre08.g368950.t1.2 | -
DQDH: 3-deydroquinate dehydratase | 3-Dehydroquinate <-> 3-Dehydroshikimate + H2O | chloroplast | 4.2.1.10 | Cre08.g380201.t1.1 | -
SKDH: Shikimate dehydrogenase | 3-Dehydroshikimate + NADPH + H+ <-> Shikimate + NADP+ | chloroplast | 1.1.1.25, 1.1.1.282 | Cre08.g380201.t1.1 | -
SKK: Shikimate kinase | ATP + Shikimate -> ADP + Shikimate 5-phosphate + H+ | chloroplast | 2.7.1.71 | Cre10.g436350.t1.1 or Cre16.g659850.t1.2 | -
PSCIT: 3-phosphoshikimate 1-carboxyvinyltransferase | Phosphoenolpyruvate + Shikimate 5-phosphate <-> Phosphate + 5-O-(1-Carboxyvinyl)-3-phosphoshikimate | chloroplast | 2.5.1.19 | Cre03.g181300.t1.2 | -
CHRS: Chorismate synthase | 5-O-(1-Carboxyvinyl)-3-phosphoshikimate -> chorismate + Phosphate | chloroplast | 4.2.3.5 | Cre03.g145747.t1.1 | -
CHRM: Chorismate mutase | chorismate <-> Prephenate | chloroplast | 5.4.99.5 | Cre03.g155200.t1.1 | -
AROATh: L-arogenate:2-oxoglutarate aminotransferase | Prephenate + L-Glutamate -> L-Arogenate + 2-Oxoglutarate + H+ | chloroplast | - | Cre02.g147302.t1.1 | -
POATh: L-Phenylalanine:2-oxoglutarate aminotransferase, chloroplast | Phenylpyruvate + L-Glutamate <-> L-Phenylalanine + 2-Oxoglutarate | chloroplast | 2.6.1.1, 2.6.1.5, 2.6.1.57 | Cre16.g672385.t1.1 or Cre02.g097900.t1.2 or Cre09.g387726.t1.1 or Cre02.g147302.t1.1 | -
TYRTAh: tyrosine transaminase, chloroplast | 3-(4-Hydroxyphenyl)pyruvate + L-Glutamate <-> L-Tyrosine + 2-Oxoglutarate | chloroplast | 2.6.1.1, 2.6.1.5, 2.6.1.57 | Cre16.g672385.t1.1 or Cre02.g097900.t1.2 or Cre09.g387726.t1.1 | -
AROorh: L-arogenate:NADP+ oxidoreductase | L-Arogenate + NADP+ + H+ -> L-Tyrosine + CO2 + NADPH | chloroplast | - | Cre06.g278350.t1.1 | -
AROHLh: L-arogenate hydro-lyase (decarboxylating; L-phenylalanine-forming) | L-Arogenate + 2 H+ -> L-Phenylalanine + H2O + CO2 | chloroplast | - | Cre06.g261800.t1.2 | -
AROAT2h: L-arogenate:2-oxaloacetate aminotransferase | Prephenate + L-Aspartate -> L-Arogenate + Oxaloacetate + H+ | chloroplast | - | Cre02.g147302.t1.1 | -
ATNS: Anthrnailate synthase | chorismate + L-Glutamine -> Anthranilate + Pyruvate + L-Glutamate + H+ | chloroplast | 4.1.3.27 | (Cre03.g181400.t1.1 or Cre06.g306601.t1.1) and Cre14.g620300.t1.2 | -
ANTPPT: N-(5-Phospho-D-ribosyl)anthranilate:pyrophosphate phosphoribosyl-transferase | Anthranilate + 5-Phospho-alpha-D-ribose 1-diphosphate -> N-(5-Phospho-D-ribosyl)anthranilate + Diphosphate + H+ | chloroplast | 2.4.2.18 | Cre10.g429150.t1.2 | -
PRAI: phosphoribosylanthranilate isomerase | N-(5-Phospho-D-ribosyl)anthranilate <-> 1-(2-Carboxyphenylamino)-1-deoxy-D-ribulose 5-phosphate | chloroplast | 5.3.1.24 | Cre12.g519000.t1.1 | -
IGPS: indole-3-glycerol-phosphate synthase | 1-(2-Carboxyphenylamino)-1-deoxy-D-ribulose 5-phosphate + H+ -> C'-(3-Indolyl)-glycerol 3-phosphate + CO2 + H2O | chloroplast | 4.1.1.48 | Cre13.g602350.t1.2 | -
ATNSsabinenh4: Anthranilate synthase, ammonia | chorismate + Ammonium -> Anthranilate + Pyruvate + H2O + H+ | chloroplast | - | (Cre03.g181400.t1.1 or Cre06.g306601.t1.1) and Cre14.g620300.t1.2 | -
PPDH: Prephenate dehydratase | Prephenate + H+ -> Phenylpyruvate + H2O + CO2 | cytosol | - | Cre06.g261800.t1.2 | -
AROAT: L-arogenate:2-oxoglutarate aminotransferase | Prephenate + L-Glutamate -> L-Arogenate + 2-Oxoglutarate + H+ | cytosol | - | Cre02.g147302.t1.1 | -
AROHL: L-arogenate hydro-lyase (decarboxylating; L-phenylalanine-forming) | L-Arogenate + 2 H+ -> L-Phenylalanine + H2O + CO2 | cytosol | - | Cre06.g261800.t1.2 | -
AROAT2: L-arogenate:2-oxaloacetate aminotransferase | Prephenate + L-Aspartate -> L-Arogenate + Oxaloacetate + H+ | cytosol | - | Cre02.g147302.t1.1 | -
TRPTL: tryptophan---tRNA ligase | ATP + L-Tryptophan + tRNA(Trp) -> AMP + Diphosphate + L-Tryptophanyl-tRNA(Trp) + H+ | cytosol | - | Cre12.g522350.t1.2 or Cre05.g238322.t1.1 | -
TRPTAH: tryptophan-tRNA aminoacylhydrolase | L-Tryptophanyl-tRNA(Trp) + H2O -> L-Tryptophan + tRNA(Trp) | cytosol | - | Cre17.g747297.t1.1 or Cre02.g076600.t1.2 | -

Genes: Cre03.g155200.t1.1, Cre08.g380201.t1.1, Cre16.g672385.t1.1, Cre02.g097900.t1.2, Cre09.g387726.t1.1, Cre02.g147302.t1.1, Cre06.g257950.t1.2, Cre12.g519000.t1.1, Cre03.g181300.t1.2, Cre10.g429150.t1.2, Cre03.g181400.t1.1, Cre06.g306601.t1.1, Cre14.g620300.t1.2, Cre03.g145747.t1.1, Cre08.g368950.t1.2, Cre17.g726750.t1.2, Cre13.g602350.t1.2, Cre02.g079600.t1.2, Cre09.g389430.t1.1, Cre13.g603900.t1.2, Cre06.g261800.t1.2, Cre10.g436350.t1.1, Cre16.g659850.t1.2, Cre12.g522350.t1.2, Cre05.g238322.t1.1, Cre03.g145727.t1.1, Cre13.g606050.t1.2, Cre06.g278350.t1.1, Cre17.g747297.t1.1, Cre02.g076600.t1.2